Transport, periplasmatic in Escherichia coli 101 1 (part 2 of 5)
Subsystem of AGORA2 Escherichia coli 101 1, a genome-scale metabolic model of Escherichia coli 101 1, version 2.01. It holds 1129 reactions.

211. N-(4-Hydroxyphenyl)Propanamide Glucuronide (AM5 Glucuronide) diffusion extracellular to periplasm
   N-(4-Hydroxyphenyl)Propanamide Glucuronide (AM5 Glucuronide) [extracellular space] ⇌ N-(4-Hydroxyphenyl)Propanamide Glucuronide (AM5 Glucuronide) [periplasm]

212. Glucuronate transport in via proton symport N-(4-Hydroxyphenyl)Propanamide Glucuronide (AM5 Glucuronide), periplasmatic
   N-(4-Hydroxyphenyl)Propanamide Glucuronide (AM5 Glucuronide) [periplasm] + proton [periplasm] → N-(4-Hydroxyphenyl)Propanamide Glucuronide (AM5 Glucuronide) [cytosol] + proton [cytosol]

213. beta-glucuronidase reaction product export N-(4-Hydroxyphenyl)Propanamide (AM5), periplasmatic
   N-(4-Hydroxyphenyl)Propanamide (AM5) [cytosol] → N-(4-Hydroxyphenyl)Propanamide (AM5) [periplasm]

214. N-(4-Hydroxyphenyl)Propanamide (AM5) diffusion extracellular to periplasm
   N-(4-Hydroxyphenyl)Propanamide (AM5) [extracellular space] ⇌ N-(4-Hydroxyphenyl)Propanamide (AM5) [periplasm]

215. Desmethylnoralfentanil Glucuronide (AM6 Glucuronide) diffusion extracellular to periplasm
   Desmethylnoralfentanil Glucuronide (AM6 Glucuronide) [extracellular space] ⇌ Desmethylnoralfentanil Glucuronide (AM6 Glucuronide) [periplasm]

216. Glucuronate transport in via proton symport Desmethylnoralfentanil Glucuronide (AM6 Glucuronide), periplasmatic
   Desmethylnoralfentanil Glucuronide (AM6 Glucuronide) [periplasm] + proton [periplasm] → Desmethylnoralfentanil Glucuronide (AM6 Glucuronide) [cytosol] + proton [cytosol]

217. beta-glucuronidase reaction product export Desmethylnoralfentanil (AM6), periplasmatic
   Desmethylnoralfentanil (AM6) [cytosol] → Desmethylnoralfentanil (AM6) [periplasm]

218. Desmethylnoralfentanil (AM6) diffusion extracellular to periplasm
   Desmethylnoralfentanil (AM6) [extracellular space] ⇌ Desmethylnoralfentanil (AM6) [periplasm]

219. Carboxylamiodarone Glucuronide (M19) diffusion extracellular to periplasm
   Carboxylamiodarone Glucuronide (M19) [extracellular space] ⇌ Carboxylamiodarone Glucuronide (M19) [periplasm]

220. Glucuronate transport in via proton symport Carboxylamiodarone Glucuronide (M19), periplasmatic
   Carboxylamiodarone Glucuronide (M19) [periplasm] + proton [periplasm] → Carboxylamiodarone Glucuronide (M19) [cytosol] + proton [cytosol]

221. beta-glucuronidase reaction product export Carboxylamiodarone (M12), periplasmatic
   Carboxylamiodarone (M12) [cytosol] → Carboxylamiodarone (M12) [periplasm]

222. Carboxylamiodarone (M12) diffusion extracellular to periplasm
   Carboxylamiodarone (M12) [extracellular space] ⇌ Carboxylamiodarone (M12) [periplasm]

223. Amiodarone Glucuronide (M16) diffusion extracellular to periplasm
   Amiodarone Glucuronide (M16) [extracellular space] ⇌ Amiodarone Glucuronide (M16) [periplasm]

224. Glucuronate transport in via proton symport Amiodarone Glucuronide (M16), periplasmatic
   Amiodarone Glucuronide (M16) [periplasm] + proton [periplasm] → Amiodarone Glucuronide (M16) [cytosol] + proton [cytosol]

225. beta-glucuronidase reaction product export Amiodarone, periplasmatic
   Amiodarone [cytosol] → Amiodarone [periplasm]

226. Amiodarone diffusion extracellular to periplasm
   Amiodarone [extracellular space] ⇌ Amiodarone [periplasm]

227. Amantadine M6 Glucuronide diffusion extracellular to periplasm
   Amantadine M6 Glucuronide [extracellular space] ⇌ Amantadine M6 Glucuronide [periplasm]

228. Glucuronate transport in via proton symport Amantadine M6 Glucuronide, periplasmatic
   Amantadine M6 Glucuronide [periplasm] + proton [periplasm] → Amantadine M6 Glucuronide [cytosol] + proton [cytosol]

229. beta-glucuronidase reaction product export Oxidation Product Of M3 M6, periplasmatic
   Oxidation Product Of M3 M6 [cytosol] → Oxidation Product Of M3 M6 [periplasm]

230. Oxidation Product Of M3 M6 diffusion extracellular to periplasm
   Oxidation Product Of M3 M6 [extracellular space] ⇌ Oxidation Product Of M3 M6 [periplasm]

231. 4-Aminobenzoylglycine Glucuronide diffusion extracellular to periplasm
   4-Aminobenzoylglycine Glucuronide [extracellular space] ⇌ 4-Aminobenzoylglycine Glucuronide [periplasm]

232. Glucuronate transport in via proton symport 4-Aminobenzoylglycine Glucuronide, periplasmatic
   4-Aminobenzoylglycine Glucuronide [periplasm] + proton [periplasm] → 4-Aminobenzoylglycine Glucuronide [cytosol] + proton [cytosol]

233. beta-glucuronidase reaction product export 4-Aminobenzoylglycine, periplasmatic
   4-Aminobenzoylglycine [cytosol] → 4-Aminobenzoylglycine [periplasm]

234. 4-Aminobenzoylglycine diffusion extracellular to periplasm
   4-Aminobenzoylglycine [extracellular space] ⇌ 4-Aminobenzoylglycine [periplasm]

235. 7-Amino Nitrozepam diffusion extracellular to periplasm
   7-Amino Nitrozepam [extracellular space] ⇌ 7-Amino Nitrozepam [periplasm]

236. L-arabinose diffusion extracellular to periplasm
   L-arabinose [extracellular space] ⇌ L-arabinose [periplasm]

237. L-arabinose transport via ABC system, periplasmatic, EC 3.6.3.17
   L-arabinose [periplasm] + ATP [cytosol] + Water [cytosol] → ADP [cytosol] + L-arabinose [cytosol] + proton [cytosol] + hydrogenphosphate [cytosol]

238. Arbutin diffusion extracellular to periplasm
   Arbutin [extracellular space] ⇌ Arbutin [periplasm]

239. arbutin transport via PEP:Pyr PTS, periplasmatic
   Arbutin [periplasm] + Phosphoenolpyruvate [cytosol] → Arbutin 6-phosphate [cytosol] + Pyruvate [cytosol]

240. L-arginine diffusion extracellular to periplasm
   L-arginine [extracellular space] ⇌ L-arginine [periplasm]

241. L-arginine transport via ABC system, periplasmatic, EC 3.6.3.21
   L-arginine [periplasm] + ATP [cytosol] + Water [cytosol] → ADP [cytosol] + L-arginine [cytosol] + proton [cytosol] + hydrogenphosphate [cytosol]

242. Y+Lat2 Utilized Transport, periplasmatic
   L-arginine [periplasm] + Ornithine [cytosol] ⇌ L-arginine [cytosol] + Ornithine [periplasm]

243. ornithine transport via ABC system, periplasmatic, EC 3.6.3.21
   ATP [cytosol] + Water [cytosol] + Ornithine [periplasm] → ADP [cytosol] + proton [cytosol] + Ornithine [cytosol] + hydrogenphosphate [cytosol]

244. putrescine/ornithine antiporter, periplasmatic
   Ornithine [cytosol] + Putrescine [periplasm] ⇌ Ornithine [periplasm] + Putrescine [cytosol]

245. Ornithine diffusion extracellular to periplasm
   Ornithine [extracellular space] ⇌ Ornithine [periplasm]

246. putrescine excretion (cytosol to extracellular), periplasmatic
   Putrescine [cytosol] → Putrescine [periplasm]

247. Putrescine-ABC transport, periplasmatic, EC 3.6.3.31
   ATP [cytosol] + Water [cytosol] + Putrescine [periplasm] → ADP [cytosol] + proton [cytosol] + hydrogenphosphate [cytosol] + Putrescine [cytosol]

248. putrescine transport in via proton symport, periplasmatic
   proton [periplasm] + Putrescine [periplasm] → proton [cytosol] + Putrescine [cytosol]

249. Putrescine diffusion extracellular to periplasm
   Putrescine [extracellular space] ⇌ Putrescine [periplasm]

250. L-asparagine diffusion extracellular to periplasm
   L-asparagine [extracellular space] ⇌ L-asparagine [periplasm]

251. L-asparagine reversible transport via proton symport, periplasmatic
   L-asparagine [periplasm] + proton [periplasm] ⇌ L-asparagine [cytosol] + proton [cytosol]

252. arsenite diffusion extracellular to periplasm
   arsenite [extracellular space] ⇌ arsenite [periplasm]

253. arsenite transport via diffusion, periplasmatic
   arsenite [periplasm] ⇌ arsenite [cytosol]

254. arsenate diffusion extracellular to periplasm
   arsenate [extracellular space] ⇌ arsenate [periplasm]

255. Arsenate transport via permease, periplasmatic
   arsenate [periplasm] ⇌ arsenate [cytosol]

256. L-aspartate diffusion extracellular to periplasm
   L-aspartate [extracellular space] ⇌ L-aspartate [periplasm]

257. L-aspartate transport via ABC system, periplasmatic, EC 3.6.3.21
   L-aspartate [periplasm] + ATP [cytosol] + Water [cytosol] → ADP [cytosol] + L-aspartate [cytosol] + proton [cytosol] + hydrogenphosphate [cytosol]

258. Aspartate transport via proton symport (2 H) irreversible, periplasmatic
   L-aspartate [periplasm] + 2 proton [periplasm] → L-aspartate [cytosol] + 2 proton [cytosol]

259. L-asparate transport via proton symport (3 H), periplasmatic
   L-aspartate [periplasm] + 3 proton [periplasm] → L-aspartate [cytosol] + 3 proton [cytosol]

260. beta-glucuronidase reaction product export atorvastatin-acid, periplasmatic
   atorvastatin-acid [cytosol] → atorvastatin-acid [periplasm]

261. atorvastatin-acid diffusion extracellular to periplasm
   atorvastatin-acid [extracellular space] ⇌ atorvastatin-acid [periplasm]

262. atorvastatin-acyl-glucuronide / G2 diffusion extracellular to periplasm
   atorvastatin-acyl-glucuronide / G2 [extracellular space] ⇌ atorvastatin-acyl-glucuronide / G2 [periplasm]

263. Glucuronate transport in via proton symport atorvastatin-acyl-glucuronide / G2, periplasmatic
   atorvastatin-acyl-glucuronide / G2 [periplasm] + proton [periplasm] → atorvastatin-acyl-glucuronide / G2 [cytosol] + proton [cytosol]

264. atorvastatin-ether-glucuronide -G1 diffusion extracellular to periplasm
   atorvastatin-ether-glucuronide -G1 [extracellular space] ⇌ atorvastatin-ether-glucuronide -G1 [periplasm]

265. Glucuronate transport in via proton symport atorvastatin-ether-glucuronide -G1, periplasmatic
   atorvastatin-ether-glucuronide -G1 [periplasm] + proton [periplasm] → atorvastatin-ether-glucuronide -G1 [cytosol] + proton [cytosol]

266. atorvastatin-lactone-ether-glucuronide / G3 diffusion extracellular to periplasm
   atorvastatin-lactone-ether-glucuronide / G3 [extracellular space] ⇌ atorvastatin-lactone-ether-glucuronide / G3 [periplasm]

267. Glucuronate transport in via proton symport atorvastatin-lactone-ether-glucuronide / G3, periplasmatic
   atorvastatin-lactone-ether-glucuronide / G3 [periplasm] + proton [periplasm] → atorvastatin-lactone-ether-glucuronide / G3 [cytosol] + proton [cytosol]

268. beta-glucuronidase reaction product export atorvastatin-lactone, periplasmatic
   atorvastatin-lactone [cytosol] → atorvastatin-lactone [periplasm]

269. atorvastatin-lactone diffusion extracellular to periplasm
   atorvastatin-lactone [extracellular space] ⇌ atorvastatin-lactone [periplasm]

270. Bis-(P-Hydroxy-Phenyl)-Pyridyl-2-Methane Glucuronide diffusion extracellular to periplasm
   Bis-(P-Hydroxy-Phenyl)-Pyridyl-2-Methane Glucuronide [extracellular space] ⇌ Bis-(P-Hydroxy-Phenyl)-Pyridyl-2-Methane Glucuronide [periplasm]

271. Glucuronate transport in via proton symport Bis-(P-Hydroxy-Phenyl)-Pyridyl-2-Methane Glucuronide, periplasmatic
   Bis-(P-Hydroxy-Phenyl)-Pyridyl-2-Methane Glucuronide [periplasm] + proton [periplasm] → Bis-(P-Hydroxy-Phenyl)-Pyridyl-2-Methane Glucuronide [cytosol] + proton [cytosol]

272. beta-glucuronidase reaction product export (Bis-(P-Hydroxyphenyl)-Pyridyl-2-Methane, periplasmatic
   (Bis-(P-Hydroxyphenyl)-Pyridyl-2-Methane [cytosol] → (Bis-(P-Hydroxyphenyl)-Pyridyl-2-Methane [periplasm]

273. (Bis-(P-Hydroxyphenyl)-Pyridyl-2-Methane diffusion extracellular to periplasm
   (Bis-(P-Hydroxyphenyl)-Pyridyl-2-Methane [extracellular space] ⇌ (Bis-(P-Hydroxyphenyl)-Pyridyl-2-Methane [periplasm]

274. beta-glucuronidase reaction product export BILR 355, periplasmatic
   BILR 355 [cytosol] → BILR 355 [periplasm]

275. BILR 355 diffusion extracellular to periplasm
   BILR 355 [extracellular space] ⇌ BILR 355 [periplasm]

276. BILR M10 diffusion extracellular to periplasm
   BILR M10 [extracellular space] ⇌ BILR M10 [periplasm]

277. Glucuronate transport in via proton symport BILR M10, periplasmatic
   BILR M10 [periplasm] + proton [periplasm] → BILR M10 [cytosol] + proton [cytosol]

278. BILR M12 diffusion extracellular to periplasm
   BILR M12 [extracellular space] ⇌ BILR M12 [periplasm]

279. Glucuronate transport in via proton symport BILR M12, periplasmatic
   BILR M12 [periplasm] + proton [periplasm] → BILR M12 [cytosol] + proton [cytosol]

280. beta-glucuronidase reaction product export BILR M14, periplasmatic
   BILR M14 [cytosol] → BILR M14 [periplasm]

281. BILR M14 diffusion extracellular to periplasm
   BILR M14 [extracellular space] ⇌ BILR M14 [periplasm]

282. BILR M15 diffusion extracellular to periplasm
   BILR M15 [extracellular space] ⇌ BILR M15 [periplasm]

283. Glucuronate transport in via proton symport BILR M15, periplasmatic
   BILR M15 [periplasm] + proton [periplasm] → BILR M15 [cytosol] + proton [cytosol]

284. BILR M16 diffusion extracellular to periplasm
   BILR M16 [extracellular space] ⇌ BILR M16 [periplasm]

285. Glucuronate transport in via proton symport BILR M16, periplasmatic
   BILR M16 [periplasm] + proton [periplasm] → BILR M16 [cytosol] + proton [cytosol]

286. beta-glucuronidase reaction product export BILR M7, periplasmatic
   BILR M7 [cytosol] → BILR M7 [periplasm]

287. BILR M7 diffusion extracellular to periplasm
   BILR M7 [extracellular space] ⇌ BILR M7 [periplasm]

288. Bosentan Glucuronide diffusion extracellular to periplasm
   Bosentan Glucuronide [extracellular space] ⇌ Bosentan Glucuronide [periplasm]

289. Glucuronate transport in via proton symport Bosentan Glucuronide, periplasmatic
   Bosentan Glucuronide [periplasm] + proton [periplasm] → Bosentan Glucuronide [cytosol] + proton [cytosol]

290. beta-glucuronidase reaction product export Bosentan, periplasmatic
   Bosentan [cytosol] → Bosentan [periplasm]

291. Bosentan diffusion extracellular to periplasm
   Bosentan [extracellular space] ⇌ Bosentan [periplasm]

292. Biotin diffusion extracellular to periplasm
   Biotin [extracellular space] ⇌ Biotin [periplasm]

293. Biotin uptake via permease (reversible), periplasmatic
   Biotin [periplasm] ⇌ Biotin [cytosol]

294. butanesulfonate diffusion extracellular to periplasm
   butanesulfonate [extracellular space] ⇌ butanesulfonate [periplasm]

295. butanesulfonate transport via ABC system, periplasmatic
   ATP [cytosol] + butanesulfonate [periplasm] + Water [cytosol] → ADP [cytosol] + butanesulfonate [cytosol] + proton [cytosol] + hydrogenphosphate [cytosol]

296. butyrate diffusion extracellular to periplasm
   Butyrate [extracellular space] ⇌ Butyrate [periplasm]

297. Butyrate Transport via Proton Symport, Reversible, periplasmatic
   Butyrate [periplasm] + proton [periplasm] ⇌ Butyrate [cytosol] + proton [cytosol]

298. Benzamide transport via proton symport, periplasm
   Benzamide [periplasm] + proton [periplasm] ⇌ Benzamide [cytosol] + proton [cytosol]

299. Benzoic Acid Glucuronide diffusion extracellular to periplasm
   Benzoic Acid Glucuronide [extracellular space] ⇌ Benzoic Acid Glucuronide [periplasm]

300. Glucuronate transport in via proton symport Benzoic Acid Glucuronide, periplasmatic
   Benzoic Acid Glucuronide [periplasm] + proton [periplasm] → Benzoic Acid Glucuronide [cytosol] + proton [cytosol]

301. beta-glucuronidase reaction product export Benzoate, periplasmatic
   benzoate [cytosol] → benzoate [periplasm]

302. benzoate diffusion extracellular to periplasm
   benzoate [extracellular space] ⇌ benzoate [periplasm]

303. chenodeoxycholate diffusion extracellular to periplasm
   chenodeoxycholate [extracellular space] ⇌ chenodeoxycholate [periplasm]

304. Bile acid transport, chenodeoxycholate, periplasmatic
   chenodeoxycholate [periplasm] + proton [periplasm] ⇌ chenodeoxycholate [cytosol] + proton [cytosol]

305. calcium(2+) diffusion extracellular to periplasm, EC 3.6.3.8
   calcium(2+) [extracellular space] ⇌ calcium(2+) [periplasm]

306. Calcium transport via proton antiport, irreversible, periplasmatic
   calcium(2+) [periplasm] + proton [cytosol] → calcium(2+) [cytosol] + proton [periplasm]

307. S-carboxy ibuprofen glucuronide diffusion extracellular to periplasm
   S-carboxy ibuprofen glucuronide [extracellular space] ⇌ S-carboxy ibuprofen glucuronide [periplasm]

308. Glucuronate transport in via proton symport (in),S-carboxy ibuprofen glucuronide, periplasmatic
   S-carboxy ibuprofen glucuronide [periplasm] + proton [periplasm] → S-carboxy ibuprofen glucuronide [cytosol] + proton [cytosol]

309. beta-glucuronidase reaction product export,S-carboxy ibuprofen, periplasmatic
   S-carboxy ibuprofen [cytosol] → S-carboxy ibuprofen [periplasm]

310. S-carboxy ibuprofen diffusion extracellular to periplasm
   S-carboxy ibuprofen [extracellular space] ⇌ S-carboxy ibuprofen [periplasm]

311. Cob(I)alamin diffusion extracellular to periplasm
   Cob(I)alamin [extracellular space] ⇌ Cob(I)alamin [periplasm]

312. Cob(1)alamin transport via ABC system, periplasmatic, EC 3.6.3.33
   ATP [cytosol] + Cob(I)alamin [periplasm] + Water [cytosol] → ADP [cytosol] + Cob(I)alamin [cytosol] + proton [cytosol] + hydrogenphosphate [cytosol]

313. Cobalamin secretion, periplasmatic
   Cob(I)alamin [cytosol] → Cob(I)alamin [periplasm]

314. Cob(II)alamin diffusion extracellular to periplasm
   Cob(II)alamin [extracellular space] ⇌ Cob(II)alamin [periplasm]

315. Cob(II)alamin transport via ABC system, periplasmatic
   ATP [cytosol] + Cob(II)alamin [periplasm] + Water [cytosol] → ADP [cytosol] + Cob(II)alamin [cytosol] + proton [cytosol] + hydrogenphosphate [cytosol]

316. Carbamazepine Glucuronide diffusion extracellular to periplasm
   Carbamazepine Glucuronide [extracellular space] ⇌ Carbamazepine Glucuronide [periplasm]

317. Glucuronate transport in via proton symport Carbamazepine Glucuronide, periplasmatic
   Carbamazepine Glucuronide [periplasm] + proton [periplasm] → Carbamazepine Glucuronide [cytosol] + proton [cytosol]

318. beta-glucuronidase reaction product export Carbamazepine, periplasmatic
   Carbamazepine [cytosol] → Carbamazepine [periplasm]

319. Carbamazepine diffusion extracellular to periplasm
   Carbamazepine [extracellular space] ⇌ Carbamazepine [periplasm]

320. cadmium transport out via ABC system, periplasmatic
   ATP [cytosol] + Cadmium [cytosol] + Water [cytosol] → ADP [cytosol] + Cadmium [periplasm] + proton [cytosol] + hydrogenphosphate [cytosol]

321. Cadmium diffusion extracellular to periplasm
   Cadmium [extracellular space] ⇌ Cadmium [periplasm]

322. CD6168 Glucuronide diffusion extracellular to periplasm
   CD6168 Glucuronide [extracellular space] ⇌ CD6168 Glucuronide [periplasm]

323. Glucuronate transport in via proton symport CD6168 Glucuronide, periplasmatic
   CD6168 Glucuronide [periplasm] + proton [periplasm] → CD6168 Glucuronide [cytosol] + proton [cytosol]

324. beta-glucuronidase reaction product export CD6168, periplasmatic
   CD6168 [cytosol] → CD6168 [periplasm]

325. CD6168 diffusion extracellular to periplasm
   CD6168 [extracellular space] ⇌ CD6168 [periplasm]

326. L-cysteinylglycine diffusion extracellular to periplasm
   L-cysteinylglycine [extracellular space] ⇌ L-cysteinylglycine [periplasm]

327. L-cysteinylglycine transport via ABC system, periplasmatic
   ATP [cytosol] + L-cysteinylglycine [periplasm] + Water [cytosol] → ADP [cytosol] + L-cysteinylglycine [cytosol] + proton [cytosol] + hydrogenphosphate [cytosol]

328. Chloramphenicol 3-Glucuronide diffusion extracellular to periplasm
   Chloramphenicol 3-Glucuronide [extracellular space] ⇌ Chloramphenicol 3-Glucuronide [periplasm]

329. Glucuronate transport in via proton symport Chloramphenicol 3-Glucuronide, periplasmatic
   Chloramphenicol 3-Glucuronide [periplasm] + proton [periplasm] → Chloramphenicol 3-Glucuronide [cytosol] + proton [cytosol]

330. beta-glucuronidase reaction product export Chloramphenicol, periplasmatic
   Chloramphenicol [cytosol] → Chloramphenicol [periplasm]

331. Chloramphenicol diffusion extracellular to periplasm
   Chloramphenicol [extracellular space] ⇌ Chloramphenicol [periplasm]

332. Cholate diffusion extracellular to periplasm
   Cholate [extracellular space] ⇌ Cholate [periplasm]

333. Bile acid transport, cholate, periplasmatic
   Cholate [periplasm] + proton [periplasm] ⇌ Cholate [cytosol] + proton [cytosol]

334. Choline diffusion extracellular to periplasm
   Choline [extracellular space] ⇌ Choline [periplasm]

335. choline transport via proton symport, reversible, periplasmatic
   Choline [periplasm] + proton [periplasm] ⇌ Choline [cytosol] + proton [cytosol]

336. Citrate diffusion extracellular to periplasm
   Citrate [extracellular space] ⇌ Citrate [periplasm]

337. Citrate transport via succinate antiport, periplasmatic
   Citrate [periplasm] + Succinate [cytosol] ⇌ Citrate [cytosol] + Succinate [periplasm]

338. succinate transport via proton symport (2 H), periplasmatic
   2 proton [periplasm] + Succinate [periplasm] → 2 proton [cytosol] + Succinate [cytosol]

339. Succintate transport via proton symport (3 H), periplasmatic
   3 proton [periplasm] + Succinate [periplasm] → 3 proton [cytosol] + Succinate [cytosol]

340. Succinate diffusion extracellular to periplasm
   Succinate [extracellular space] ⇌ Succinate [periplasm]

341. iron (III) dicitrate transport via ABC system, periplasmatic
   ATP [cytosol] + 2 Citrate [periplasm] + Fe3+ [periplasm] + Water [cytosol] → ADP [cytosol] + 2 Citrate [cytosol] + Fe3+ [cytosol] + proton [cytosol] + hydrogenphosphate [cytosol]

342. Carboxycelecoxib Glucuronide diffusion extracellular to periplasm
   Carboxycelecoxib Glucuronide [extracellular space] ⇌ Carboxycelecoxib Glucuronide [periplasm]

343. Glucuronate transport in via proton symport Carboxycelecoxib Glucuronide, periplasmatic
   Carboxycelecoxib Glucuronide [periplasm] + proton [periplasm] → Carboxycelecoxib Glucuronide [cytosol] + proton [cytosol]

344. beta-glucuronidase reaction product export Carboxycelecoxib, periplasmatic
   Carboxycelecoxib [cytosol] → Carboxycelecoxib [periplasm]

345. Carboxycelecoxib diffusion extracellular to periplasm
   Carboxycelecoxib [extracellular space] ⇌ Carboxycelecoxib [periplasm]

346. Celecoxib Glucuronide diffusion extracellular to periplasm
   Celecoxib Glucuronide [extracellular space] ⇌ Celecoxib Glucuronide [periplasm]

347. Glucuronate transport in via proton symport Celecoxib Glucuronide, periplasmatic
   Celecoxib Glucuronide [periplasm] + proton [periplasm] → Celecoxib Glucuronide [cytosol] + proton [cytosol]

348. beta-glucuronidase reaction product export Celecoxib, periplasmatic
   Celecoxib [cytosol] → Celecoxib [periplasm]

349. Celecoxib diffusion extracellular to periplasm
   Celecoxib [extracellular space] ⇌ Celecoxib [periplasm]

350. beta-glucuronidase reaction product export Clopidogrel Carboxylic Acid, periplasmatic
   Clopidogrel Carboxylic Acid [cytosol] → Clopidogrel Carboxylic Acid [periplasm]

351. Clopidogrel Carboxylic Acid diffusion extracellular to periplasm
   Clopidogrel Carboxylic Acid [extracellular space] ⇌ Clopidogrel Carboxylic Acid [periplasm]

352. Clopidogrel Acyl-Beta-D-Glucuronide diffusion extracellular to periplasm
   Clopidogrel Acyl-Beta-D-Glucuronide [extracellular space] ⇌ Clopidogrel Acyl-Beta-D-Glucuronide [periplasm]

353. Glucuronate transport in via proton symport Clopidogrel Acyl-Beta-D-Glucuronide, periplasmatic
   Clopidogrel Acyl-Beta-D-Glucuronide [periplasm] + proton [periplasm] → Clopidogrel Acyl-Beta-D-Glucuronide [cytosol] + proton [cytosol]

354. Chloride diffusion extracellular to periplasm
   Chloride [extracellular space] ⇌ Chloride [periplasm]

355. Major Facilitator(MFS) TCDB:2.A.1.14.6, periplasmatic
   Chloride [periplasm] ⇌ Chloride [cytosol]

356. carbon dioxide diffusion extracellular to periplasm
   Carbon dioxide [extracellular space] ⇌ Carbon dioxide [periplasm]

357. CO2 Transporter via Diffusion, periplasmatic
   Carbon dioxide [periplasm] ⇌ Carbon dioxide [cytosol]

358. Co2+ diffusion extracellular to periplasm
   Co2+ [extracellular space] ⇌ Co2+ [periplasm]

359. cobalt transport in/out via permease (no H+), periplasmatic
   Co2+ [cytosol] ⇌ Co2+ [periplasm]

360. L-Carnitine diffusion extracellular to periplasm
   L-Carnitine [extracellular space] ⇌ L-Carnitine [periplasm]

361. Carnitine/butyrobetaine antiporter, periplasmatic
   L-Carnitine [periplasm] + gamma-butyrobetaine [cytosol] ⇌ L-Carnitine [cytosol] + gamma-butyrobetaine [periplasm]

362. gamma-butyrobetaine diffusion extracellular to periplasm
   gamma-butyrobetaine [extracellular space] ⇌ gamma-butyrobetaine [periplasm]

363. beta-glucuronidase reaction product export cerivastatin-M1, periplasmatic
   cerivastatin-M1 [cytosol] → cerivastatin-M1 [periplasm]

364. cerivastatin-M1 diffusion extracellular to periplasm
   cerivastatin-M1 [extracellular space] ⇌ cerivastatin-M1 [periplasm]

365. beta-glucuronidase reaction product export cerivastatin-M23, periplasmatic
   cerivastatin-M23 [cytosol] → cerivastatin-M23 [periplasm]

366. cerivastatin-M23 diffusion extracellular to periplasm
   cerivastatin-M23 [extracellular space] ⇌ cerivastatin-M23 [periplasm]

367. cytosine diffusion extracellular to periplasm
   cytosine [extracellular space] ⇌ cytosine [periplasm]

368. cytosine transport in via proton symport, periplasmatic
   cytosine [periplasm] + proton [periplasm] → cytosine [cytosol] + proton [cytosol]

369. Cu2+ diffusion extracellular to periplasm
   Cu2+ [extracellular space] ⇌ Cu2+ [periplasm]

370. Copper transport via ABC system, periplasmatic
   ATP [cytosol] + Cu2+ [periplasm] + Water [cytosol] → ADP [cytosol] + Cu2+ [cytosol] + proton [cytosol] + hydrogenphosphate [cytosol]

371. Copper export via ATPase, periplasmatic
   ATP [cytosol] + Cu2+ [cytosol] + Water [cytosol] → ADP [cytosol] + Cu2+ [periplasm] + proton [cytosol] + hydrogenphosphate [cytosol]

372. cerivastatin-M1-glucuronide diffusion extracellular to periplasm
   cerivastatin-M1-glucuronide [extracellular space] ⇌ cerivastatin-M1-glucuronide [periplasm]

373. Glucuronate transport in via proton symport cerivastatin-M1-glucuronide, periplasmatic
   cerivastatin-M1-glucuronide [periplasm] + proton [periplasm] → cerivastatin-M1-glucuronide [cytosol] + proton [cytosol]

374. cerivastatin-M23-glucuronide diffusion extracellular to periplasm
   cerivastatin-M23-glucuronide [extracellular space] ⇌ cerivastatin-M23-glucuronide [periplasm]

375. Glucuronate transport in via proton symport cerivastatin-M23-glucuronide, periplasmatic
   cerivastatin-M23-glucuronide [periplasm] + proton [periplasm] → cerivastatin-M23-glucuronide [cytosol] + proton [cytosol]

376. Cyanate diffusion extracellular to periplasm
   Cyanate [extracellular space] ⇌ Cyanate [periplasm]

377. Cyanate transport via proton symport, periplasmatic
   Cyanate [periplasm] + proton [periplasm] → Cyanate [cytosol] + proton [cytosol]

378. Cytidine diffusion extracellular to periplasm
   Cytidine [extracellular space] ⇌ Cytidine [periplasm]

379. cytidine transport in via proton symport, periplasmatic
   Cytidine [periplasm] + proton [periplasm] → Cytidine [cytosol] + proton [cytosol]

380. Cytidine Transport in via Sodium Symport, periplasmatic
   Cytidine [periplasm] + Sodium [periplasm] → Cytidine [cytosol] + Sodium [cytosol]

381. Clonazepam diffusion extracellular to periplasm
   Clonazepam [extracellular space] ⇌ Clonazepam [periplasm]

382. Deaminated Amiodarone Glucuronide (M14) diffusion extracellular to periplasm
   Deaminated Amiodarone Glucuronide (M14) [extracellular space] ⇌ Deaminated Amiodarone Glucuronide (M14) [periplasm]

383. Glucuronate transport in via proton symport Deaminated Amiodarone Glucuronide (M14), periplasmatic
   Deaminated Amiodarone Glucuronide (M14) [periplasm] + proton [periplasm] → Deaminated Amiodarone Glucuronide (M14) [cytosol] + proton [cytosol]

384. beta-glucuronidase reaction product export Deaminated Amiodarone (M5), periplasmatic
   Deaminated Amiodarone (M5) [cytosol] → Deaminated Amiodarone (M5) [periplasm]

385. Deaminated Amiodarone (M5) diffusion extracellular to periplasm
   Deaminated Amiodarone (M5) [extracellular space] ⇌ Deaminated Amiodarone (M5) [periplasm]

386. 2-deoxyadenosine diffusion extracellular to periplasm
   2-deoxyadenosine [extracellular space] ⇌ 2-deoxyadenosine [periplasm]

387. deoxyadenosine transport in via proton symport reversible, periplasmatic
   2-deoxyadenosine [periplasm] + proton [periplasm] ⇌ 2-deoxyadenosine [cytosol] + proton [cytosol]

388. Diclofenac Acyl Glucuronide diffusion extracellular to periplasm
   Diclofenac Acyl Glucuronide [extracellular space] ⇌ Diclofenac Acyl Glucuronide [periplasm]

389. Glucuronate transport in via proton symport Diclofenac Acyl Glucuronide, periplasmatic
   Diclofenac Acyl Glucuronide [periplasm] + proton [periplasm] → Diclofenac Acyl Glucuronide [cytosol] + proton [cytosol]

390. beta-glucuronidase reaction product export Diclofenac, periplasmatic
   Diclofenac [cytosol] → Diclofenac [periplasm]

391. Diclofenac diffusion extracellular to periplasm
   Diclofenac [extracellular space] ⇌ Diclofenac [periplasm]

392. deoxycholic acid diffusion extracellular to periplasm
   deoxycholic acid [extracellular space] ⇌ deoxycholic acid [periplasm]

393. Deoxycytidine diffusion extracellular to periplasm
   Deoxycytidine [extracellular space] ⇌ Deoxycytidine [periplasm]

394. deoxycytidine transport in via proton symport reversible, periplasmatic
   Deoxycytidine [periplasm] + proton [periplasm] ⇌ Deoxycytidine [cytosol] + proton [cytosol]

395. Di-N-Desethylamiodarone Glucuronide Conjugate (DDEA_Glc)  diffusion extracellular to periplasm
   Di-N-Desethylamiodarone Glucuronide Conjugate (DDEA_Glc) [extracellular space] ⇌ Di-N-Desethylamiodarone Glucuronide Conjugate (DDEA_Glc) [periplasm]

396. Glucuronate transport in via proton symport Di-N-Desethylamiodarone Glucuronide Conjugate (DDEA_Glc), periplasmatic
   Di-N-Desethylamiodarone Glucuronide Conjugate (DDEA_Glc) [periplasm] + proton [periplasm] → Di-N-Desethylamiodarone Glucuronide Conjugate (DDEA_Glc) [cytosol] + proton [cytosol]

397. beta-glucuronidase reaction product export Di-N-Desethylamiodarone (DDEA), periplasmatic
   Di-N-Desethylamiodarone (DDEA) [cytosol] → Di-N-Desethylamiodarone (DDEA) [periplasm]

398. Di-N-Desethylamiodarone (DDEA)  diffusion extracellular to periplasm
   Di-N-Desethylamiodarone (DDEA) [extracellular space] ⇌ Di-N-Desethylamiodarone (DDEA) [periplasm]

399. Desmethylastemozole Glucuronide diffusion extracellular to periplasm
   Desmethylastemozole Glucuronide [extracellular space] ⇌ Desmethylastemozole Glucuronide [periplasm]

400. Glucuronate transport in via proton symport Desmethylastemozole Glucuronide, periplasmatic
   Desmethylastemozole Glucuronide [periplasm] + proton [periplasm] → Desmethylastemozole Glucuronide [cytosol] + proton [cytosol]

401. beta-glucuronidase reaction product export Desmethylastemizole, periplasmatic
   Desmethylastemizole [cytosol] → Desmethylastemizole [periplasm]

402. Desmethylastemizole diffusion extracellular to periplasm
   Desmethylastemizole [extracellular space] ⇌ Desmethylastemizole [periplasm]

403. Gemcitabine diffusion extracellular to periplasm
   Gemcitabine [extracellular space] ⇌ Gemcitabine [periplasm]

404. Cytidine Deaminase (Gemcitabine), periplasmatic
   Gemcitabine + Water + proton → 2,2-Difluorodeoxyuridine + Ammonium  (periplasm)

405. 2,2-Difluorodeoxyuridine diffusion extracellular to periplasm
   2,2-Difluorodeoxyuridine [extracellular space] ⇌ 2,2-Difluorodeoxyuridine [periplasm]

406. glycochenodeoxycholate diffusion extracellular to periplasm
   glycochenodeoxycholate [extracellular space] ⇌ glycochenodeoxycholate [periplasm]

407. Deoxyguanosine diffusion extracellular to periplasm
   Deoxyguanosine [extracellular space] ⇌ Deoxyguanosine [periplasm]

408. deoxyguanosine transport in via proton symport, periplasmatic
   Deoxyguanosine [periplasm] + proton [periplasm] → Deoxyguanosine [cytosol] + proton [cytosol]

409. 2,3-dihydroxicinnamic acid diffusion extracellular to periplasm
   2,3-dihydroxicinnamic acid [extracellular space] ⇌ 2,3-dihydroxicinnamic acid [periplasm]

410. 2,3-dihydroxicinnamic acid transport in via proton symport reversible, periplasmatic
   2,3-dihydroxicinnamic acid [periplasm] + proton [periplasm] ⇌ 2,3-dihydroxicinnamic acid [cytosol] + proton [cytosol]

411. 3-(2,3-Dihydroxyphenyl)propanoate diffusion extracellular to periplasm
   3-(2,3-Dihydroxyphenyl)propanoate [extracellular space] ⇌ 3-(2,3-Dihydroxyphenyl)propanoate [periplasm]

412. 3-(2,3-Dihydroxyphenyl)propanoate transport in via proton symport reversible, periplasmatic
   3-(2,3-Dihydroxyphenyl)propanoate [periplasm] + proton [periplasm] ⇌ 3-(2,3-Dihydroxyphenyl)propanoate [cytosol] + proton [cytosol]

413. Digoxin 16-Glucuronide diffusion extracellular to periplasm
   Digoxin 16-Glucuronide [extracellular space] ⇌ Digoxin 16-Glucuronide [periplasm]

414. Glucuronate transport in via proton symport Digoxin 16-Glucuronide, periplasmatic
   Digoxin 16-Glucuronide [periplasm] + proton [periplasm] → Digoxin 16-Glucuronide [cytosol] + proton [cytosol]

415. beta-glucuronidase reaction product export Digoxin, periplasmatic
   Digoxin [cytosol] → Digoxin [periplasm]

416. Digoxin diffusion extracellular to periplasm
   Digoxin [extracellular space] ⇌ Digoxin [periplasm]

417. Deoxyinosine diffusion extracellular to periplasm
   Deoxyinosine [extracellular space] ⇌ Deoxyinosine [periplasm]

418. deoxyinosine transport in via proton symport, periplasmatic
   Deoxyinosine [periplasm] + proton [periplasm] → Deoxyinosine [cytosol] + proton [cytosol]

419. Deleobuvir Glucuronide diffusion extracellular to periplasm
   Deleobuvir Glucuronide [extracellular space] ⇌ Deleobuvir Glucuronide [periplasm]

420. Glucuronate transport in via proton symport Deleobuvir Glucuronide, periplasmatic
   Deleobuvir Glucuronide [periplasm] + proton [periplasm] → Deleobuvir Glucuronide [cytosol] + proton [cytosol]

421. beta-glucuronidase reaction product export Deleobuvir, periplasmatic
   Deleobuvir [cytosol] → Deleobuvir [periplasm]

422. Deleobuvir diffusion extracellular to periplasm
   Deleobuvir [extracellular space] ⇌ Deleobuvir [periplasm]

423. Dimethylamine diffusion extracellular to periplasm
   Dimethylamine [extracellular space] ⇌ Dimethylamine [periplasm]

424. Dimethylamine transport via proton symport, reversible, periplasmatic
   Dimethylamine [periplasm] + proton [periplasm] ⇌ Dimethylamine [cytosol] + proton [cytosol]

425. beta-glucuronidase reaction product export 5-O-Desmethyl Donepezil, periplasmatic
   5-O-Desmethyl Donepezil [cytosol] → 5-O-Desmethyl Donepezil [periplasm]

426. 5-O-Desmethyl Donepezil diffusion extracellular to periplasm
   5-O-Desmethyl Donepezil [extracellular space] ⇌ 5-O-Desmethyl Donepezil [periplasm]

427. beta-glucuronidase reaction product export 6-O-Desmethyldonepezil, periplasmatic
   6-O-Desmethyldonepezil [cytosol] → 6-O-Desmethyldonepezil [periplasm]

428. 6-O-Desmethyldonepezil diffusion extracellular to periplasm
   6-O-Desmethyldonepezil [extracellular space] ⇌ 6-O-Desmethyldonepezil [periplasm]

429. Donepezil Metabolite M11 diffusion extracellular to periplasm
   Donepezil Metabolite M11 [extracellular space] ⇌ Donepezil Metabolite M11 [periplasm]

430. Glucuronate transport in via proton symport Donepezil Metabolite M11, periplasmatic
   Donepezil Metabolite M11 [periplasm] + proton [periplasm] → Donepezil Metabolite M11 [cytosol] + proton [cytosol]

431. Donepezil Metabolite M12 diffusion extracellular to periplasm
   Donepezil Metabolite M12 [extracellular space] ⇌ Donepezil Metabolite M12 [periplasm]

432. Glucuronate transport in via proton symport Donepezil Metabolite M12, periplasmatic
   Donepezil Metabolite M12 [periplasm] + proton [periplasm] → Donepezil Metabolite M12 [cytosol] + proton [cytosol]

433. Donepezil Metabolite M13 diffusion extracellular to periplasm
   Donepezil Metabolite M13 [extracellular space] ⇌ Donepezil Metabolite M13 [periplasm]

434. Glucuronate transport in via proton symport Donepezil Metabolite M13, periplasmatic
   Donepezil Metabolite M13 [periplasm] + proton [periplasm] → Donepezil Metabolite M13 [cytosol] + proton [cytosol]

435. Donepezil Metabolite M14 diffusion extracellular to periplasm
   Donepezil Metabolite M14 [extracellular space] ⇌ Donepezil Metabolite M14 [periplasm]

436. Glucuronate transport in via proton symport Donepezil Metabolite M14, periplasmatic
   Donepezil Metabolite M14 [periplasm] + proton [periplasm] → Donepezil Metabolite M14 [cytosol] + proton [cytosol]

437. beta-glucuronidase reaction product export Donepezil Metabolite M9, periplasmatic
   Donepezil Metabolite M9 [cytosol] → Donepezil Metabolite M9 [periplasm]

438. Donepezil Metabolite M9 diffusion extracellular to periplasm
   Donepezil Metabolite M9 [extracellular space] ⇌ Donepezil Metabolite M9 [periplasm]

439. Etravarine Dihydroxylated Glucuronide diffusion extracellular to periplasm
   Etravarine Dihydroxylated Glucuronide [extracellular space] ⇌ Etravarine Dihydroxylated Glucuronide [periplasm]

440. Glucuronate transport in via proton symport Etravarine Dihydroxylated Glucuronide, periplasmatic
   Etravarine Dihydroxylated Glucuronide [periplasm] + proton [periplasm] → Etravarine Dihydroxylated Glucuronide [cytosol] + proton [cytosol]

441. beta-glucuronidase reaction product export Etravarine Dihydroxylated (M4  M5  M6), periplasmatic
   Etravarine Dihydroxylated (M4, M5, M6) [cytosol] → Etravarine Dihydroxylated (M4, M5, M6) [periplasm]

442. Etravarine Dihydroxylated (M4, M5, M6) diffusion extracellular to periplasm
   Etravarine Dihydroxylated (M4, M5, M6) [extracellular space] ⇌ Etravarine Dihydroxylated (M4, M5, M6) [periplasm]

443. Dihydroxyvoriconazole Glucuronide diffusion extracellular to periplasm
   Dihydroxyvoriconazole Glucuronide [extracellular space] ⇌ Dihydroxyvoriconazole Glucuronide [periplasm]